Cardiolipin Biosynthesis CL(14:0/17:0/i-17:0/a-25:0) (SMP0274846)

Organism: Mus musculus
Category: Metabolite Pathway / Metabolic

Summary
Cardiolipin (CL) is an important component of the inner mitochondrial membrane where it constitutes about 20% of the total lipid composition. It is essential for the optimal function of numerous enzymes that are involved in mitochondrial energy metabolism (Wikipedia). Cardiolipin biosynthesis occurs mainly in the mitochondria, but there also exists an alternative synthesis route for CDP-diacylglycerol that takes place in the endoplasmic reticulum. This second route may supplement this pathway. All membrane-localized enzymes are coloured dark green in the image. First, dihydroxyacetone phosphate (or glycerone phosphate) from glycolysis is used by the cytosolic enzyme glycerol-3-phosphate dehydrogenase [NAD(+)] to synthesize sn-glycerol 3-phosphate. Second, the mitochondrial outer membrane enzyme glycerol-3-phosphate acyltransferase esterifies an acyl-group to the sn-1 position of sn-glycerol 3-phosphate to form 1-acyl-sn-glycerol 3-phosphate (lysophosphatidic acid or LPA). Third, the enzyme 1-acyl-sn-glycerol-3-phosphate acyltransferase converts LPA into phosphatidic acid (PA or 1,2-diacyl-sn-glycerol 3-phosphate) by esterifying an acyl-group to the sn-2 position of the glycerol backbone. PA is then transferred to the inner mitochondrial membrane to continue cardiolipin synthesis. Fourth, magnesium-dependent phosphatidate cytidylyltransferase catalyzes the conversion of PA into CDP-diacylglycerol. Fifth, CDP-diacylglycerol--glycerol-3-phosphate 3-phosphatidyltransferase synthesizes phosphatidylglycerophosphate (PGP). Sixth, phosphatidylglycerophosphatase and protein-tyrosine phosphatase dephosphorylates PGP to form phosphatidylglycerol (PG). Last, cardiolipin synthase catalyzes the synthesis of cardiolipin by transferring a phosphatidyl group from a second CDP-diacylglycerol to PG. It requires a divalent metal cation cofactor.

References
PMID 3027100, PMID 3755721, PMID 3015943, PMID 1721057, PMID 16682971, PMID 16141072